1496.3079.PATRIC.KEGGprot.bhi (csbl/cdifficile_diet_interactions): Fatty Acid Degradation
Organism: an organism or community that the file does not name
8 reactions and 17 genes.
The model file names no subsystems; reactions are grouped by the subsystem or pathway that their identifiers have in BiGG, VMH, KEGG or MetaCyc, so a group may be only a fragment of its pathway.
Identifiers like cdf:CD630_29700 are KEGG genes, often of other species, which seem to stand in for this genome's matching genes.

- 2 Acetyl-CoA <-> CoA + Acetoacetyl-CoA in the cytosol. Acetyl-Coa C-Acyltransferase, Putative / 3-Ketoacyl-Coa Thiolase, Putative (EC 2.3.1.9), encoded by cdf:CD630_29700 or cdf:CD630_10590 or cdf:CD630_26760.
- 1-Alcohol + NAD <-> NADH + H+ + RCHO in the cytosol. primary_alcohol:NAD+ oxidoreductase (EC 1.1.1.1, 1.1.1.71), encoded by pdc:CDIF630_03291 or cdf:CD630_03340 or toc:Toce_0214 or pdc:CDIF630_03250 or pfu:PF0075.
- RCHO + H2O + NAD <-> Fatty acid + NADH + 2 H+ in the cytosol. Aldehyde:NAD+ oxidoreductase (EC 1.2.1.3, 1.2.1.5), encoded by cdc:CD196_2070.
- FAD + Butyryl-CoA <-> Crotonyl-CoA + FADH2 in the cytosol. Butanoyl-CoA:oxygen 2-oxidoreductase (EC 1.3.3.6, 1.3.8.1, 1.3.99.-), encoded by psyt:DSAG12_01122 or nth:Nther_1881 or fnu:FN1424 or acac:EYQ97_00785 or ctc:CTC_01387 or cdf:CD630_10540.
- Crotonyl-CoA + H2O <-> (S)-3-Hydroxybutyryl-CoA in the cytosol. Probable Enoyl-Coa Hydratase/Isomerase (EC 4.2.1.-, 4.2.1.17, 4.2.1.55), encoded by cdc:CD196_0934 or pdc:CDIF630_00919.
- (2E)-Dodecenoyl-CoA + FADH2 -> Lauroyl-CoA + FAD in the cytosol. Lauroyl-CoA:(acceptor) 2,3-oxidoreductase (EC 1.3.3.6, 1.3.99.-, 1.3.99.13), encoded by psyt:DSAG12_01122.
- (2E)-Octenoyl-CoA + FADH2 -> Octanoyl-CoA + FAD in the cytosol. Octanoyl-CoA:oxygen 2-oxidoreductase (EC 1.3.3.6, 1.3.99.-, 1.3.99.13), encoded by psyt:DSAG12_01122.
- (2E)-Decenoyl-CoA + FADH2 -> Decanoyl-CoA + FAD in the cytosol. Decanoyl-CoA:(acceptor) 2,3-oxidoreductase (EC 1.3.3.6, 1.3.99.-, 1.3.99.13), encoded by psyt:DSAG12_01122.